Inositol phosphate metabolism - Shinella sp. XGS7
KEGG pathway shin00562
Organism: Shinella sp. XGS7 (Prokaryotes > Bacteria > Alphaproteobacteria > Shinella)
Genes are placed on KEGG's reference pathway by orthology. The organism may not use every step.
Only part of this genome's gene assignments is listed here.
Class: Metabolism > Carbohydrate metabolism

Reactions
Glycerone phosphate => D-Glyceraldehyde 3-phosphate. D-Glyceraldehyde 3-phosphate <=> Glycerone phosphate (R01015, EC 5.3.1.1). Catalysed by triosephosphate isomerase (TIM): tpiA (LHJ69_17375).
